Lactobacillus fermentum strain NCDC 400 (Tjmoutinho/Lactobacillus): Tryptophan metabolism
Organism: Limosilactobacillus fermentum
3 reactions and 2 genes.
The model file names no subsystems; reactions are grouped by the subsystem or pathway that their identifiers have in BiGG, VMH, KEGG or MetaCyc, so a group may be only a fragment of its pathway.

1. rxn03366, EC 1.2.1.-
   H2O + NADP + 5-(2'-Formylethyl)-4,6-dihydroxypicolinate <=> NADPH + 2 H+ + 5-(2'-Carboxyethyl)-4,6-dihydroxypicolinate  (cytosol)
   Genes: 1613_._168_._peg_._15

2. rxn03365, EC 1.2.1.-
   H2O + NAD + 5-(2'-Formylethyl)-4,6-dihydroxypicolinate <=> NADH + 2 H+ + 5-(2'-Carboxyethyl)-4,6-dihydroxypicolinate  (cytosol)
   Genes: 1613_._168_._peg_._15

3. Indole-3-acetamide amidohydrolase, EC 3.5.1.4
   H2O + Indole-3-acetamide => NH3 + Indoleacetate  (cytosol)
   Genes: 1613_._168_._peg_._1478